KBase model GCF_000341385.1: Citrate cycle (TCA cycle)
Organism: Bartonella vinsonii subsp. berkhoffii str. Winnie
12 reactions and 9 genes.
The model file names no subsystems; reactions are grouped by the subsystem or pathway that their identifiers have in BiGG, VMH, KEGG or MetaCyc, so a group may be only a fragment of its pathway.

reaction | equation | compartment | EC | gene rule | PMID
rxn00248_c0: (S)-malate:NAD+ oxidoreductase | NAD + L-Malate <=> NADH + Oxaloacetate + H+ | cytosol | 1.1.1.299, 1.1.1.37 | BVWIN_RS08145 | -
rxn00256_c0: acetyl-CoA:oxaloacetate C-acetyltransferase (thioester-hydrolysing) | H2O + Acetyl-CoA + Oxaloacetate => CoA + H+ + Citrate | cytosol | 2.3.3.1, 2.3.3.16, 2.3.3.3 | BVWIN_RS02020 | -
rxn00974_c0: citrate hydro-lyase (cis-aconitate-forming) | Citrate <=> H2O + cis-Aconitate | cytosol | 4.2.1.3, 4.2.1.4 | BVWIN_RS00535 | -
rxn01388_c0: isocitrate hydro-lyase (cis-aconitate-forming) | Isocitrate <=> H2O + cis-Aconitate | cytosol | 4.2.1.3 | BVWIN_RS00535 | -
rxn00285_c0: Succinate:CoA ligase (ADP-forming) | ATP + CoA + Succinate <=> ADP + Phosphate + Succinyl-CoA | cytosol | 6.2.1.5 | BVWIN_RS08140 and BVWIN_RS08135 | -
rxn01872_c0: succinyl-CoA:enzyme N6-(dihydrolipoyl)lysine S-succinyltransferase | Succinyl-CoA + Dihydrolipoamide <=> CoA + S-Succinyldihydrolipoamide | cytosol | 2.3.1.61 | BVWIN_RS08125 | -
rxn02376_c0: 3-Carboxy-1-hydroxypropyl-ThPP:lipoamde | Lipoamide + 3-Carboxy-1-hydroxypropyl-ThPP <=> TPP + S-Succinyldihydrolipoamide | cytosol | 1.2.4.2 | BVWIN_RS08130 | -
rxn00441_c0: 2-Oxoglutarate:Thiamin diphosphate 2-oxidoreductase(decarboxylating | 2-Oxoglutarate + TPP + H+ => CO2 + 3-Carboxy-1-hydroxypropyl-ThPP | cytosol | 1.2.4.2 | BVWIN_RS08130 | -
rxn00799_c0: (S)-malate hydro-lyase (fumarate-forming) | L-Malate <=> H2O + Fumarate | cytosol | 4.2.1.2 | BVWIN_RS06660 | -
rxn01387_c0: Isocitrate:NADP+ oxidoreductase (decarboxylating) | NADP + Isocitrate <=> NADPH + H+ + Oxalosuccinate | cytosol | 1.1.1.42 | BVWIN_RS04660 | -
rxn00199_c0: oxalosuccinate carboxy-lyase (2-oxoglutarate-forming) | H+ + Oxalosuccinate => CO2 + 2-Oxoglutarate | cytosol | 1.1.1.42, 4.1.1.- | BVWIN_RS04660 | -
rxn00250_c0: Pyruvate:carbon-dioxide ligase (ADP-forming) | ATP + Pyruvate + H2CO3 => ADP + Phosphate + Oxaloacetate + H+ | cytosol | 6.4.1.1 | - | -

Genes: BVWIN_RS04660, BVWIN_RS08130, BVWIN_RS08125, BVWIN_RS08145, BVWIN_RS08140, BVWIN_RS08135, BVWIN_RS06660, BVWIN_RS00535, BVWIN_RS02020